One subsystem of AGORA2 Staphylococcus epidermidis NIHLM023, a genome-scale metabolic model of Staphylococcus epidermidis NIHLM023, version 2.01: 8 reactions and 15 genes.

reaction | equation | compartment | EC | gene rule | PMID
Aminobutyraldehyde Dehydrogenase | 4-Aminobutanal + H2O + NAD+ -> 4-Aminobutanoate + 2 H+ + NADH | cytosol | 1.2.1.-, 1.2.1.19, 1.2.1.3 | (HMPREF9983_RS02795 or WP_002447113.1 or WP_002475118.1 or WP_002490522.1 or HMPREF9983_RS01845 or WP_002475465.1) or (WP_002487000.1 or HMPREF9983_RS08690) | -
4-Aminobutyraldehyde:nad[c]+ oxidoreductase | 4-Aminobutanal + H2O + NADP+ <-> 4-Aminobutanoate + 2 H+ + NADPH | cytosol | 1.2.1.3 | WP_002490522.1 or HMPREF9983_RS01845 or WP_002475465.1 or WP_002447113.1 or HMPREF9983_RS02795 or WP_002475118.1 | -
Aspartate 1-Decarboxylase | L-aspartate + H+ -> beta-alanine + CO2 | cytosol | 4.1.1.11, 4.1.1.15 | 979211.3.381.peg | -
B-alanine-pyruvate aminotransferase | beta-alanine + Pyruvate <-> L-alanine + 3-oxopropanoate | cytosol | 2.6.1.18 | WP_002446703.1 | -
N-(D-1-carboxyethyl)-beta-alanine:NAD+ oxidoreductase(beta-alanine-forming) | beta-Alanopine + H2O + NAD+ <-> beta-alanine + H+ + NADH + Pyruvate | cytosol | - | HMPREF9983_RS08490 | -
N-Acetyl-beta-alanine amidohydrolase | H2O + N-Acetyl-beta-alanine <-> Acetate + beta-alanine | cytosol | - | WP_002445893.1 or HMPREF9983_RS04220 | -
beta-Alanyl-CoA cmmonia-lyase | beta-Alanyl-CoA <-> H+ + Ammonium + acryloyl-CoA(4-) | cytosol | - | WP_002446050.1 or HMPREF9983_RS03210 | -
Beta-Aminopropion Aldehyde:NAD+ Oxidoreductase | beta-Aminopropion aldehyde + H2O + NAD+ -> beta-alanine + 2 H+ + NADH | cytosol | - | WP_002447113.1 or HMPREF9983_RS02795 or WP_002475118.1 or WP_002490522.1 or HMPREF9983_RS01845 or WP_002475465.1 | -

Subsystem: Beta-alanine metabolism